AGORA2 Enterococcus faecium UAA1280: Fructose and mannose metabolism
Organism: Enterococcus faecium UAA1280
12 reactions and 12 genes.

reaction | equation | compartment | EC | gene rule | PMID
D-Fructose 1-Phosphate D-Glyceraldehyde-3-Phosphate-Lyase | D-Fructose 1-phosphate ⇌ Dihydroxyacetone phosphate + D-Glyceraldehyde | cytosol | 4.1.2.13 | UA3_RS10510 or UA3_RS01765 | -
Rhamnulose-1-phosphate aldolase | L-Rhamnulose 1-phosphate ⇌ Dihydroxyacetone phosphate + (S)-lactaldehyde | cytosol | 4.1.2.19 | UA3_RS01235 | -
Hexokinase (D-Mannose:ATP) | ATP + D-Mannose → ADP + H+ + D-Mannose 6-phosphate | cytosol | 2.7.1.1, 2.7.1.7 | - | -
Mannose-6-Phosphate Isomerase | D-Mannose 6-phosphate ⇌ D-Fructose 6-phosphate | cytosol | 5.3.1.8 | UA3_RS13145 or UA3_RS01135 | -
D-Fructose-6-phosphate D-erythrose-4-phosphate-lyase | D-Fructose 6-phosphate + phosphate → Acetyl phosphate + D-Erythrose 4-phosphate + H2O | cytosol | 4.1.2.22 | UA3_RS05910 | -
mannitol-1-phosphate 5-dehydrogenase | D-Mannitol 1-phosphate + NAD+ ⇌ D-Fructose 6-phosphate + H+ + NADH | cytosol | 1.1.1.17 | UA3_RS13190 | -
Phosphomannomutase | D-Mannose 1-phosphate ⇌ D-Mannose 6-phosphate | cytosol | 5.4.2.8 | UA3_RS02485 | -
Alpha-galactosidase (EC 3.2.1.22) | H2O + mannotriose (beta-1,4) ⇌ D-Galactose + Melibiose | cytosol | 3.2.1.22 | UA3_RS06355 | -
L-rhamnose isomerase | L-Rhamnose ⇌ L-Rhamnulose | cytosol | 5.3.1.14 | UA3_RS01230 | -
rhamnulokinase | ATP + L-Rhamnulose → ADP + H+ + L-Rhamnulose 1-phosphate | cytosol | 2.7.1.5 | UA3_RS01225 | -
xylose isomerase | D-glucose ⇌ D-Fructose | cytosol | 5.3.1.5 | UA3_RS14535 | -
Hexokinase (D-Fructose:ATP) | ATP + D-Fructose → ADP + D-Fructose 6-phosphate + H+ | cytosol | 2.7.1.1, 2.7.1.4 | - | -